Primary bile acid biosynthesis in Lactobacillus crispatus 2029
Subsystem of Lactobacillus crispatus 2029 (Tjmoutinho/Lactobacillus), a genome-scale metabolic model of Lactobacillus crispatus 2029. It holds 4 reactions and 2 genes.
The model file names no subsystems; reactions are grouped by the subsystem or pathway that their identifiers have in BiGG, VMH, KEGG or MetaCyc, so a group may be only a fragment of its pathway.

reaction | equation | compartment | EC | gene rule | PMID
rxn02796_c: chenodeoxycholoyltaurine amidohydrolase | H2O + Taurochenodeoxycholate <-> Taurine + Chenodiol | cytosol | 3.5.1.24, 3.5.1.74 | 1381118_._3_._peg_._273 or 1381118_._3_._peg_._274 | -
rxn02015_c: Taurocholate amidohydrolase | H2O + Taurocholate <-> Taurine + Cholate | cytosol | 3.5.1.24 | 1381118_._3_._peg_._273 or 1381118_._3_._peg_._274 | -
rxn04068_c: Glycocholate amidohydrolase | H2O + Glycocholate <-> Glycine + Cholate | cytosol | 3.5.1.24 | 1381118_._3_._peg_._273 or 1381118_._3_._peg_._274 | -
rxn02795_c: Glycochenodeoxycholate amidohydrolase | H2O + Glycochenodeoxycholate <-> Glycine + Chenodiol | cytosol | 3.5.1.24 | 1381118_._3_._peg_._273 or 1381118_._3_._peg_._274 | -